One subsystem of TBhypo680_SEED_model (joshamilton/Hamilton_acI_2017), a genome-scale metabolic model of an organism or community that the file does not name: 4 reactions and 5 genes.
The model file names no subsystems; reactions are grouped by the subsystem or pathway that their identifiers have in BiGG, VMH, KEGG or MetaCyc, so a group may be only a fragment of its pathway.

reaction | equation | compartment | EC | gene rule | PMID
(S)-4-Amino-5-oxopentanoate 4,5-aminomutase | 5-Aminolevulinate <-> L-Glutamate1-semialdehyde | cytosol_0 | 5.4.3.8 | TBhypo680_CDS_2559 | -
Heme O synthase | Heme + H2O + Farnesyldiphosphate <-> PPi + hemeO | cytosol_0 | 2.5.1.- | TBhypo680_CDS_2451 | -
L-Glutamate:tRNA(Glu) ligase (AMP-forming) | H+ + ATP + tRNA-Glu + L-Glutamate -> AMP + L-Glutamyl-tRNA-Glu + PPi | cytosol_0 | 6.1.1.24 | TBhypo680_CDS_1429 | -
Coproporphyrinogen:oxygen oxidoreductase(decarboxylating) | 2 H+ + CoproporphyrinogenIII + O2 <-> 2 H2O + 2 CO2 + ProtoporphyrinogenIX | cytosol_0 | 1.3.3.3 | TBhypo680_CDS_2616 or TBhypo680_CDS_1799 | -

Subsystem: Porphyrin and chlorophyll metabolism